EMBL GEMs Kluyvera cryocrescens NBRC 102467: Pyruvate metabolism
Organism: Kluyvera cryocrescens NBRC 102467
13 reactions and 27 genes.
The model file names no subsystems; reactions are grouped by the subsystem or pathway that their identifiers have in BiGG, VMH, KEGG or MetaCyc, so a group may be only a fragment of its pathway.

- Acetate + ATP ⇌ Acetyl phosphate + ADP in the cytosol. Acetate kinase (EC 2.7.2.15), encoded by ackA or tdcD or purT.
- Acetyl-CoA + Phosphate ⇌ Acetyl phosphate + Coenzyme A in the cytosol. Phosphotransacetylase (EC 2.3.1.8), encoded by pta.
- Acetate + ATP + Coenzyme A → Acetyl-CoA + AMP + Diphosphate in the cytosol. Acetyl-CoA synthetase (EC 6.2.1.1), encoded by KCR01S_RS03715 or acs.
- Acetaldehyde + Coenzyme A + Nicotinamide adenine dinucleotide ⇌ Acetyl-CoA + H+ + Nicotinamide adenine dinucleotide - reduced in the cytosol. Acetaldehyde dehydrogenase (acetylating) (EC 1.2.1.10), encoded by KCR01S_RS03935 or adhE or mhpF.
- Acetyl-CoA + 2 H+ + 2 Nicotinamide adenine dinucleotide - reduced → Coenzyme A + Ethanol + 2 Nicotinamide adenine dinucleotide in the cytosol. Acetaldehyde dehydrogenase, encoded by adhE.
- Ethanol + Nicotinamide adenine dinucleotide ⇌ Acetaldehyde + H+ + Nicotinamide adenine dinucleotide - reduced in the cytosol. Alcohol dehydrogenase (ethanol) (EC 1.1.1.71), encoded by adhP or KCR01S_RS03925 or adhE or KCR01S_RS15295 or fucO.
- Acetaldehyde + H+ + Nicotinamide adenine dinucleotide - reduced → Ethanol + Nicotinamide adenine dinucleotide in the cytosol. Alcohol dehydrogenase  reverse rxn  acetaldehyde   ethanol (EC 1.1.1.71), encoded by adhP.
- Flavin adenine dinucleotide oxidized + L-Malate → Flavin adenine dinucleotide reduced + Oxaloacetate in the cytosol. (S)-Malate:(acceptor) oxidoreductase (EC 1.1.5.4), encoded by mqo.
- H+ + Oxaloacetate → CO2 + Pyruvate in the cytosol. Oxaloacetate decarboxylase (EC 4.1.1.3), encoded by KCR01S_RS19225.
- D-Lactate + Nicotinamide adenine dinucleotide ⇌ H+ + Nicotinamide adenine dinucleotide - reduced + Pyruvate in the cytosol. D-lactate dehydrogenase (EC 1.1.1.28), encoded by KCR01S_RS02280 or dld.
- Coenzyme A + Pyruvate → Acetyl-CoA + Formate in the cytosol. Pyruvate formate lyase (EC 2.3.1.54), encoded by pflB or (cutD and cutC) or (pflB and pflA) or (grcA and pflA) or (pflA and pflB) or (KCR01S_RS19655 and KCR01S_RS19660) or (pflB and grcA and pflA) or (grcA and pflA and pflB).
- Coenzyme A + H+ + Pyruvate + Flavodoxin (oxidized) - obsolete → Acetyl-CoA + CO2 + Flavodoxin (reduced) - obsolete in the cytosol. Pyruvate flavodoxin oxidoreductase (EC 1.2.7.-, 1.2.7.1), encoded by (nifJ and fldB) or (nifJ and WP_072277157.1).
- Coenzyme A + 2 Flavodoxin semi oxidized + Pyruvate → Acetyl-CoA + CO2 + 2 Flavodoxin reduced + H+ in the cytosol. Pyruvate synthase, encoded by (nifJ and fldB) or (nifJ and WP_072277157.1).

Genes: KCR01S_RS03935, adhE, mhpF, ackA, tdcD, purT, KCR01S_RS03715, acs, adhP, KCR01S_RS03925, KCR01S_RS15295, fucO, mqo, KCR01S_RS02280, dld, KCR01S_RS19225, pflB, cutD, cutC, pflA, grcA, KCR01S_RS19655, KCR01S_RS19660, nifJ, fldB, WP_072277157.1, pta